One subsystem of iHsaEC21_clean (MSBIDynamics/HMPV-Host-VBOF), a genome-scale metabolic model of an organism or community that the file does not name: 3 reactions and 1 gene.
The model file names no subsystems; reactions are grouped by the subsystem or pathway that their identifiers have in BiGG, VMH, KEGG or MetaCyc, so a group may be only a fragment of its pathway.

1. RXN-12400, EC 3.2.1.23
   XLLG xyloglucan oligosaccharide + 2 H2O <-> XXXG xyloglucan oligosaccharide + 2 D-galactopyranose  (CCO-CYTOSOL)
   Genes: GLB1 [HS10092]

2. RXN-12399, EC 3.2.1.23
   XLXG xyloglucan oligosaccharide + H2O <-> XXXG xyloglucan oligosaccharide + D-galactopyranose  (CCO-CYTOSOL)
   Genes: GLB1 [HS10092]

3. RXN-12398, EC 3.2.1.23
   XXLG xyloglucan oligosaccharide + H2O <-> XXXG xyloglucan oligosaccharide + D-galactopyranose  (CCO-CYTOSOL)
   Genes: GLB1 [HS10092]

Subsystem: xyloglucan degradation II (exoglucanase)